Pentose phosphate pathway in Homo sapiens
Subsystem of S1SBMLmodel (MolecularBioinformatics/NAD-GSMM), a genome-scale metabolic model of Homo sapiens. It holds 6 reactions and 5 genes.

reaction | equation | compartment | EC | gene rule | PMID
GND: GND 6-Phospho-D-gluconate + NADP+ --> D-Ribulose 5-phosphate + CO2 + NADPH + H+ | 6-Phospho-D-gluconate + NADP <=> CO2 + NADPH + D-Ribulose 5-phosphate | unknownCompartment1 | 1.1.1.44 | PGD | -
RPI: RPI D-Ribose 5-phosphate --> D-Ribulose 5-phosphate | D-Ribose 5-phosphate <=> D-Ribulose 5-phosphate | unknownCompartment1 | 5.3.1.6 | RPIA | -
RPE: RPE D-Ribulose 5-phosphate --> D-Xylulose 5-phosphate | D-Ribulose 5-phosphate <=> D-Xylulose 5-phosphate | unknownCompartment1 | 5.1.3.1 | RPEL1 | -
TKT1: TKT1 D-Ribose 5-phosphate + D-Xylulose 5-phosphate --> Sedoheptulose 7-phosphate + D-Glyceraldehyde 3-phosphate | D-Ribose 5-phosphate + D-Xylulose 5-phosphate <=> D-Glyceraldehyde 3-phosphate + Sedoheptulose 7-phosphate | unknownCompartment1 | 2.2.1.1 | TKT | -
TALA: TALA Sedoheptulose 7-phosphate + D-Glyceraldehyde 3-phosphate --> D-Erythrose 4-phosphate + beta-D-Fructose 6-phosphate | D-Glyceraldehyde 3-phosphate + Sedoheptulose 7-phosphate <=> D-Erythrose 4-phosphate + D-Fructose 6-phosphate | unknownCompartment1 | 2.2.1.2 | TALDO1 | -
TKT2: TKT2 D-Erythrose 4-phosphate + D-Xylulose 5-phosphate --> beta-D-Fructose 6-phosphate + D-Glyceraldehyde 3-phosphate | D-Erythrose 4-phosphate + D-Xylulose 5-phosphate <=> D-Fructose 6-phosphate + D-Glyceraldehyde 3-phosphate | unknownCompartment1 | 2.2.1.1 | TKT | -

Genes: PGD, RPIA, RPEL1, TKT, TALDO1